No description (dengxiao01/model_contorl), a genome-scale metabolic model of Clostridioides difficile 630: subsystems with one or two reactions
The model file names no subsystems; reactions are grouped by the subsystem or pathway that their identifiers have in BiGG, VMH, KEGG or MetaCyc, so a group may be only a fragment of its pathway.

Glutamate metabolism
1. mnxr100030, EC 1.4.1.13, 1.4.1.14, 1.4.7.1, 2.4.2.14, 3.5.1.2, 3.5.1.38, 4.3.3.6, 6.3.4.2, 6.3.5.2, 6.3.5.4, 6.3.5.5, 6.3.5.7
   L-glutamine + H2O <=> NH4(+) + L-glutamate  (generic compartment 1)
   Genes: glsA;CD630_05580

Methylglyoxal Metabolism
1. mnxr101551, EC 4.2.3.3
   methylglyoxal + phosphate <=> dihydroxyacetone phosphate  (generic compartment 1)
   Genes: mgsA;CD630_11530

aminophosphonate metabolism
1. mnxr102340, EC 3.11.1.1
   H(+) + acetaldehyde + phosphate <=> phosphonoacetaldehyde + H2O  (generic compartment 1)
   Genes: phnXW;CD630_28490
2. mnxr95497, EC 2.6.1.37
   L-alanine + phosphonoacetaldehyde <=> (2-aminoethyl)phosphonate + pyruvate  (generic compartment 1)
   Genes: phnXW;CD630_28490

Glycolysis/Gluconeogenesis/Entner-Doudoroff pathway
1. mnxr102547, EC 5.4.2.1, 5.4.2.11, 5.4.2.12
   (2R)-2-phosphoglycerate <=> (2R)-3-phosphoglycerate  (generic compartment 1)
   Genes: gpmI;CD630_31710

Phenylalanine, tyrosine and tryptophan biosynthesis
1. mnxr103226, EC 2.5.1.19
   3-phosphoshikimate + phosphoenolpyruvate <=> 5-O-(1-carboxyvinyl)-3-phosphoshikimate + phosphate  (generic compartment 1)
   Genes: aroA;CD630_18340

Cofactor biosynthesis: Thiamine (B1)
1. mnxr108194, EC 4.1.99.17
   (S)-S-adenosyl-L-methionine + 5-amino-1-(5-phospho-beta-D-ribosyl)imidazole <=> 5'-deoxyadenosine + 4-amino-2-methyl-5-(phosphooxymethyl)pyrimidine + 3 H(+) + formate + CO + L-methionine  (generic compartment 1)
   Genes: thiC;CD630_17020

Pentose phosphate pathway
1. mnxr112107, EC 2.2.1.2
   beta-D-fructose 6-phosphate + D-erythrose 4-phosphate <=> D-sedoheptulose 7-phosphate + D-glyceraldehyde 3-phosphate  (generic compartment 1)
   Genes: tal;CD630_23290
2. mnxr153401, EC 4.1.2.4
   2-deoxy-D-ribose 5-phosphate <=> D-glyceraldehyde 3-phosphate + acetaldehyde  (generic compartment 1)
   Genes: deoC;CD630_15020

Thiamine metabolism
1. mnxr114031, EC 2.5.1.3
   4-amino-2-methyl-5-(diphosphooxymethyl)pyrimidine + 2 H(+) + 2-(2-carboxy-4-methylthiazol-5-yl)ethyl phosphate <=> diphosphate + CO2 + thiamine phosphate  (generic compartment 1)
   Genes: thiE;CD630_16010
2. mnxr153417, EC 2.2.1.7
   CO2 + 1-deoxy-D-xylulose 5-phosphate <=> H(+) + pyruvate + D-glyceraldehyde 3-phosphate  (generic compartment 1)
   Genes: dxs;CD630_12070

thiamine diphosphate biosynthesis I (E. coli)
1. mnxr114610, EC 2.5.1.3
   4-amino-2-methyl-5-(diphosphooxymethyl)pyrimidine + 2 H(+) + 2-[(2R,5Z)-2-carboxy-4-methylthiazol-5(2H)-ylidene]ethyl phosphate <=> diphosphate + CO2 + thiamine phosphate  (generic compartment 1)
   Genes: thiE;CD630_16010

CDP-diacylglycerol biosynthesis III
1. mnxr122885, EC 2.3.1.275
   an acyl phosphate + sn-glycerol 3-phosphate <=> a 1-acyl-sn-glycero-3-phosphate + phosphate  (generic compartment 1)
   Genes: plsY;CD630_26310

anhydromuropeptides recycling II
1. mnxr126222, EC 2.7.1.170
   N-acetyl-beta-D-muramate 6-phosphate + H(+) + ADP <=> 1,6-anhydro-N-acetyl-beta-muramate + ATP + H2O  (generic compartment 1)
   Genes: anmK;CD630_30510

Glutathione metabolism
1. mnxr138674, EC 3.5.2.9
   H(+) + ADP + L-glutamate + phosphate <=> ATP + 5-oxo-L-proline + 2 H2O  (generic compartment 1)
   Genes: pxpA;CD630_13840

L-tyrosine degradation IV (to 4-methylphenol)
1. mnxr139522, EC 4.1.1.83
   CO2 + 4-methylphenol <=> H(+) + 4-hydroxyphenylacetate  (generic compartment 1)
   Genes: hpdB;CD630_01530 or hpdC;CD630_01540

Starch and sucrose metabolism
1. mnxr145051, EC 2.7.7.27
   ADP-alpha-D-glucose + diphosphate <=> alpha-D-glucose 1-phosphate + H(+) + ATP  (generic compartment 1)
   Genes: glgC;CD630_08820

Valine, leucine, and isoleucine metabolism
1. mnxr145320, EC 1.1.1.86
   (2R,3R)-2,3-dihydroxy-3-methylpentanoate + NADP(+) <=> H(+) + (S)-2-ethyl-2-hydroxy-3-oxobutanoate + NADPH  (generic compartment 1)
   Genes: ilvC;CD630_15650

S-adenosyl-L-methionine cycle I
1. mnxr146295, EC 4.4.1.21
   (S)-4,5-dihydroxypentane-2,3-dione + L-homocysteine <=> S-(5-deoxy-beta-D-ribos-5-yl)-L-homocysteine  (generic compartment 1)
   Genes: luxS;CD630_35980

Selenoamino acid metabolism
1. mnxr146403, EC 2.7.9.3
   selenophosphate + 2 H(+) + AMP + phosphate <=> ATP + hydrogenselenide + H2O  (generic compartment 1)
   Genes: selD;CD630_24960

D-Glutamine and D-glutamate metabolism
1. mnxr146663, EC 6.3.2.9
   H(+) + ADP + UDP-N-acetyl-alpha-D-muramoyl-L-alanyl-D-glutamate + phosphate <=> D-glutamate + ATP + UDP-N-acetyl-alpha-D-muramoyl-L-alanine  (generic compartment 1)
   Genes: murD;CD630_26530

Lysine biosynthesis
1. mnxr147821, EC 6.3.2.13
   UDP-N-acetyl-alpha-D-muramoyl-L-alanyl-gamma-D-glutamyl-meso-2,6-diaminoheptanedioate + H(+) + ADP + phosphate <=> ATP + meso-2,6-diaminoheptanedioate + UDP-N-acetyl-alpha-D-muramoyl-L-alanyl-D-glutamate  (generic compartment 1)
   Genes: murE;CD630_26640

superpathway of adenosylcobalamin salvage from cobinamide I
1. mnxr151023, EC 2.7.8.26
   adenosylcob(III)inamide-GDP + alpha-ribazole 5'-phosphate <=> GMP + H(+) + adenosylcob(III)alamin 5'-phosphate  (generic compartment 1)
   Genes: cobS;CD630_34370

Amino sugar and nucleotide sugar metabolism
1. mnxr151354, EC 4.2.1.126
   N-acetyl-beta-D-muramate 6-phosphate + H2O <=> N-acetyl-alpha-D-glucosamine 6-phosphate + (R)-lactate  (generic compartment 1)
   Genes: murQ;CD630_30460

Biomass and maintenance functions
1. mnxr153054, EC 2.3.1.193, 2.7.1.1, 2.7.1.2, 2.7.11.24, 3.1.3.1, 3.1.3.2, 3.1.3.29, 3.4.21.53, 3.6.1.-, 3.6.1.15, 3.6.1.3, 3.6.1.5, 3.6.1.8, 3.6.2.1, 3.6.3.1, 3.6.3.10, 3.6.3.11, 3.6.3.12, 3.6.3.14, 3.6.3.15, 3.6.3.16, 3.6.3.17, 3.6.3.18, 3.6.3.19, 3.6.3.2, 3.6.3.20, 3.6.3.21, 3.6.3.22, 3.6.3.23, 3.6.3.24, 3.6.3.25, 3.6.3.26, 3.6.3.27, 3.6.3.28, 3.6.3.29, 3.6.3.3, 3.6.3.30, 3.6.3.31, 3.6.3.32, 3.6.3.33, 3.6.3.34, 3.6.3.35, 3.6.3.36, 3.6.3.37, 3.6.3.38, 3.6.3.39, 3.6.3.4, 3.6.3.40, 3.6.3.41, 3.6.3.42, 3.6.3.43, 3.6.3.44, 3.6.3.46, 3.6.3.47, 3.6.3.48, 3.6.3.49, 3.6.3.5, 3.6.3.50, 3.6.3.51, 3.6.3.52, 3.6.3.53, 3.6.3.54, 3.6.3.55, 3.6.3.6, 3.6.3.7, 3.6.3.8, 3.6.3.9, 3.6.4.1, 3.6.4.10, 3.6.4.11, 3.6.4.12, 3.6.4.13, 3.6.4.2, 3.6.4.3, 3.6.4.4, 3.6.4.5, 3.6.4.6, 3.6.4.7, 3.6.4.8, 3.6.4.9, 5.6.1.1, 5.6.1.7, 5.6.1.8, 7.1.2.1, 7.1.2.2, 7.6.2.1, 7.6.2.2
   H(+) + ADP + phosphate <=> ATP + H2O  (generic compartment 1)
   Genes: addA;CD630_10410 or addB;CD630_10400 or ruvB;CD630_28050 or spoIVA;CD630_26290

Biosynthesis of steroids
1. mnxr153215, EC 2.7.7.60
   CTP + H(+) + 2-C-methyl-D-erythritol 4-phosphate <=> diphosphate + 4-CDP-2-C-methyl-D-erythritol  (generic compartment 1)
   Genes: ispD;CD630_00470
2. mnxr188381, EC 4.6.1.12
   CMP + 2-C-methyl-D-erythritol 2,4-cyclic diphosphate <=> 4-CDP-2-C-methyl-D-erythritol 2-phosphate  (generic compartment 1)
   Genes: ispF;CD630_00480

Porphyrin and chlorophyll metabolism
1. mnxr153236, EC 2.1.1.195
   (S)-S-adenosyl-L-methionine + Co-precorrin-5B <=> S-adenosyl-L-homocysteine + Co-precorrin-6A  (generic compartment 1)
   Genes: cbiD;CD630_34290

Tyrosine, Tryptophan, and Phenylalanine Metabolism
1. mnxr153359, EC 4.2.1.10
   3-dehydroshikimate + H2O <=> 3-dehydroquinate  (generic compartment 1)
   Genes: aroD;CD630_22170

Pantothenate and CoA biosynthesis
1. mnxr173045, EC 1.1.1.383, 1.1.1.86
   (2S)-2-acetolactate + H(+) + NADPH <=> NADP(+) + (2R)-2,3-dihydroxy-3-methylbutanoate  (generic compartment 1)
   Genes: ilvC;CD630_15650

Glycine and Serine Metabolism
1. mnxr188117, EC 2.1.2.1
   (6R)-5,10-methylene-5,6,7,8-tetrahydrofolate + glycine + H2O <=> (6S)-5,6,7,8-tetrahydrofolate + L-serine  (generic compartment 1)
   Genes: glyA;CD630_27260

Methionine Metabolism
1. mnxr188373, EC 2.5.1.6
   (S)-S-adenosyl-L-methionine + diphosphate + phosphate <=> ATP + L-methionine + H2O  (generic compartment 1)
   Genes: metK;CD630_01300

Propanoate metabolism
1. mnxr188623, EC 2.3.1.-, 2.3.1.222, 2.3.1.8
   propanoyl-CoA + phosphate <=> propanoyl phosphate + CoA  (generic compartment 1)
   Genes: pduL;CD630_19200

Pyrimidine metabolism
1. mnxr188732, EC 2.4.2.2
   alpha-D-ribose 1-phosphate + cytosine <=> cytidine + phosphate  (generic compartment 1)
   Genes: ppnP;CD630_16600

Tryptophan metabolism
1. mnxr190494, EC 2.3.1.16, 2.3.1.38, 2.3.1.9
   acetoacetyl-CoA + CoA <=> 2 acetyl-CoA  (generic compartment 1)
   Genes: thlA;CD630_10590

Methionine metabolism;Urea cycle and metabolism of amino groups
1. mnxr190686, EC 2.5.1.16
   S-methyl-5'-thioadenosine + spermidine + H(+) <=> S-adenosyl 3-(methylsulfanyl)propylamine + putrescine  (generic compartment 1)
   Genes: speE;CD630_08900

Amino acids and related molecules
1. mnxr190690, EC 2.3.1.-, 2.3.1.89
   acetyl-CoA + (S)-2,3,4,5-tetrahydrodipicolinate + H2O <=> L-2-acetamido-6-oxoheptanedioate + CoA  (generic compartment 1)
   Genes: dapH;CD630_32270

Pyruvate metabolism
1. mnxr95269, EC 2.7.2.1, 2.7.2.15, 2.7.2.2
   acetate + ATP <=> acetyl phosphate + ADP  (generic compartment 1)
   Genes: ackA;CD630_11750 or eutQ;CD1925;CD630_19250

Nucleotide Metabolism
1. mnxr97424, EC 1.3.1.14, 1.3.3.2
   NADH + H(+) + orotate <=> (S)-dihydroorotate + NAD(+)  (generic compartment 1)
   Genes: pyrD;CD630_01860

Nucleotides
1. mnxr97809, EC 3.6.1.-, 3.6.1.19, 3.6.1.23, 3.6.1.55, 3.6.1.8, 3.6.1.9
   diphosphate + H(+) + dTMP <=> dTTP + H2O  (generic compartment 1)
   Genes: CD630_11430